657318.4 (emmamglass/PATHGENN): Peptidoglycan biosynthesis
Organism: Agathobacter rectalis DSM 17629
8 reactions and 9 genes.
The model file names no subsystems; reactions are grouped by the subsystem or pathway that their identifiers have in BiGG, VMH, KEGG or MetaCyc, so a group may be only a fragment of its pathway.
Gene identifiers with a prefix, such as slac:SKTS_14590, appear to be sequence matches in KEGG and can belong to other species.

reaction | equation | compartment | EC | gene rule | PMID
Udp-N-Acetylmuramoyl-L-Alanyl-D-Glutamyl-L-Lysine:Alanyl-D-Alanine Ligase (Adp-Forming) | UDP-N-acetylmuramoyl-L-alanyl-D-glutamyl-L-lysine + ATP + Ala-Ala <=> UDP-N-acetylmuramoyl-L-alanyl-D-glutamyl-L-lysyl-D-alanyl-D-alanine + ADP + Phosphate + H+ | cytosol | 6.3.2.10 | slac:SKTS_14590 or dsf:UWK_01734 or halk:CUU95_12670 or ert:EUR_08390 | -
Undecaprenyl-diphosphate phosphohydrolase | Bactoprenyl diphosphate + H2O => Undecaprenylphosphate + Phosphate + 2 H+ | cytosol | 3.6.1.27 | ert:EUR_14320 or ert:EUR_19060 | -
Udpmurac(Oyl-L-Ala-D-Gamma-Glu-L-Lys-D-Ala-D-Ala):Undecaprenyl-Phosphate Phospho-N-Acetylmuramoyl-Pentapeptide-Transferase | UDPMurAc(oyl-L-Ala-D-gamma-Glu-L-Lys-D-Ala-D-Ala) + Undecaprenylphosphate <=> MurAc(oyl-L-Ala-D-gamma-Glu-L-Lys-D-Ala-D-Ala)-diphospho- undecaprenol + UMP | cytosol | 2.7.8.13 | ert:EUR_22850 | -
Udp-N-Acetylmuramoyl-L-Alanyl-Gamma-D-Glutamyl-Meso-2,6-Diaminopimeloyl-D-Alanyl-D-Alanine:Undecaprenyl-Phosphate Phospho-N-Acetylmuramoyl-Pentapeptide-Transferase | Undecaprenylphosphate + UDP-N-acetylmuramoyl-L-alanyl-D-glutamyl-6-carboxy-L-lysyl-D-alanyl- D-alanine <=> UMP + Undecaprenyl-diphospho-N-acetylmuramoyl-L-alanyl-D-glutamyl-meso-2-6-diaminopimeloyl-D-alanyl-D-alanine | cytosol | 2.7.8.13 | ert:EUR_22850 | -
Udp-N-Acetyl-D-Glucosamine:Undecaprenyl-Diphospho-N-Acetylmuramoyl-L-Alanyl-Gamma-D-Glutamyl-Meso-2,6-Diaminopimeloyl-D-Alanyl-D-Alanine 4-Beta-N-Acetylglucosaminlytransferase | Undecaprenyl-diphospho-N-acetylmuramoyl-L-alanyl-D-glutamyl-meso-2-6-diaminopimeloyl-D-alanyl-D-alanine + UDP-N-acetylglucosamine <=> Undecaprenyl-diphospho-N-acetylmuramoyl--N-acetylglucosamine-L-ala-D-glu-meso-2-6-diaminopimeloyl-D-ala-D-ala + UDP | cytosol | 2.4.1.227 | lxy:O159_16300 or ert:EUR_28900 | -
Udp-N-Acetyl-D-Glucosamine:N-Acetyl-Alpha-D-Muramyl(Oyl-L-Ala-Gamma-D-Glu-L-Lys-D-Ala-D-Ala)-Diphosphoundecaprenol 4-Beta-N-Acetylglucosaminlytransferase | MurAc(oyl-L-Ala-D-gamma-Glu-L-Lys-D-Ala-D-Ala)-diphospho- undecaprenol + UDP-N-acetylglucosamine <=> Undecaprenyl-diphospho-N-acetylmuramoyl-(N-acetylglucosamine)-L-alanyl-gamma-D-glutamyl-L-lysyl-D-alanyl-D-alanine + UDP | cytosol | 2.4.1.227 | lxy:O159_16300 or ert:EUR_28900 | -
UDP-N-acetylmuramoyl-L-alanyl-D-glutamate:L-lysine ligase | ATP + L-Lysine + UDP-N-acetylmuramoyl-L-alanyl-D-glutamate => UDP-N-acetylmuramoyl-L-alanyl-gamma-D-glutamyl-L-lysine + ADP + Phosphate + H+ | cytosol | 6.3.2.7 | - | -
UDP-N-acetylmuramoyl-L-alanyl-D-glutamyl-L-lysine:alanyl-D-alanine | UDP-N-acetylmuramoyl-L-alanyl-gamma-D-glutamyl-L-lysine + ATP + Ala-Ala => UDPMurAc(oyl-L-Ala-D-gamma-Glu-L-Lys-D-Ala-D-Ala) + ADP + Phosphate + H+ | cytosol | 6.3.2.10 | - | -